AGORA2 Escherichia coli STEC 7v: Transport, periplasmatic (part 2 of 6)
Organism: Escherichia coli STEC 7v
1140 reactions.

reaction | equation | compartment | EC | gene rule | PMID
L-alanyl-L-aspartate diffusion extracellular to periplasm | L-alanyl-L-aspartate [extracellular space] ⇌ L-alanyl-L-aspartate [periplasm] | several | - | - | -
L-alanyl-L-aspartate transport via ABC system, periplasmatic | L-alanyl-L-aspartate [periplasm] + ATP [cytosol] + Water [cytosol] → ADP [cytosol] + L-alanyl-L-aspartate [cytosol] + proton [cytosol] + hydrogenphosphate [cytosol] | several | - | - | -
L-alanyl-L-glutamine diffusion extracellular to periplasm | L-alanyl-L-glutamine [extracellular space] ⇌ L-alanyl-L-glutamine [periplasm] | several | - | - | -
L-alanyl-L-glutamine transport via ABC system, periplasmatic | L-alanyl-L-glutamine [periplasm] + ATP [cytosol] + Water [cytosol] → ADP [cytosol] + L-alanyl-L-glutamine [cytosol] + proton [cytosol] + hydrogenphosphate [cytosol] | several | - | - | -
L-alanyl-L-glutamate diffusion extracellular to periplasm | L-alanyl-L-glutamate [extracellular space] ⇌ L-alanyl-L-glutamate [periplasm] | several | - | - | -
L-alanyl-L-glutamate transport via ABC system, periplasmatic | L-alanyl-L-glutamate [periplasm] + ATP [cytosol] + Water [cytosol] → ADP [cytosol] + L-alanyl-L-glutamate [cytosol] + proton [cytosol] + hydrogenphosphate [cytosol] | several | - | - | -
L-alanylglycine diffusion extracellular to periplasm | L-alanylglycine [extracellular space] ⇌ L-alanylglycine [periplasm] | several | - | - | -
L-alanylglycine transport via ABC system, periplasmatic | L-alanylglycine [periplasm] + ATP [cytosol] + Water [cytosol] → ADP [cytosol] + L-alanylglycine [cytosol] + proton [cytosol] + hydrogenphosphate [cytosol] | several | - | - | -
L-alanyl-L-histidine diffusion extracellular to periplasm | L-alanyl-L-histidine [extracellular space] ⇌ L-alanyl-L-histidine [periplasm] | several | - | - | -
L-alanyl-L-histidine transport via ABC system, periplasmatic | L-alanyl-L-histidine [periplasm] + ATP [cytosol] + Water [cytosol] → ADP [cytosol] + L-alanyl-L-histidine [cytosol] + proton [cytosol] + hydrogenphosphate [cytosol] | several | - | - | -
L-alanyl-L-leucine diffusion extracellular to periplasm | L-alanyl-L-leucine [extracellular space] ⇌ L-alanyl-L-leucine [periplasm] | several | - | - | -
L-alanyl-L-leucine transport via ABC system, periplasmatic | L-alanyl-L-leucine [periplasm] + ATP [cytosol] + Water [cytosol] → ADP [cytosol] + L-alanyl-L-leucine [cytosol] + proton [cytosol] + hydrogenphosphate [cytosol] | several | - | - | -
L-alanyl-L-threonine diffusion extracellular to periplasm | L-alanyl-L-threonine [extracellular space] ⇌ L-alanyl-L-threonine [periplasm] | several | - | - | -
L-alanyl-L-threonine transport via ABC system, periplasmatic | L-alanyl-L-threonine [periplasm] + ATP [cytosol] + Water [cytosol] → ADP [cytosol] + L-alanyl-L-threonine [cytosol] + proton [cytosol] + hydrogenphosphate [cytosol] | several | - | - | -
D-alanine diffusion extracellular to periplasm | D-alanine [extracellular space] ⇌ D-alanine [periplasm] | several | - | - | -
D-Alanine Transport via Proton Symport, periplasmatic | D-alanine [periplasm] + proton [periplasm] ⇌ D-alanine [cytosol] + proton [cytosol] | several | - | - | -
L-alanine diffusion extracellular to periplasm | L-alanine [extracellular space] ⇌ L-alanine [periplasm] | several | - | - | -
Transport of Alanine via Pat4, periplasmatic | L-alanine [periplasm] ⇌ L-alanine [cytosol] | several | - | - | -
L-alanine transport in via proton symport, periplasmatic | L-alanine [periplasm] + proton [periplasm] → L-alanine [cytosol] + proton [cytosol] | several | - | - | -
Allantoin diffusion extracellular to periplasm | Allantoin [extracellular space] ⇌ Allantoin [periplasm] | several | - | - | -
Allatoin transport in via proton symport, periplasmatic | Allantoin [periplasm] + proton [periplasm] ⇌ Allantoin [cytosol] + proton [cytosol] | several | - | - | -
4-Hydroxyalprazolam Glucuronide diffusion extracellular to periplasm | 4-Hydroxyalprazolam Glucuronide [extracellular space] ⇌ 4-Hydroxyalprazolam Glucuronide [periplasm] | several | - | - | -
Glucuronate transport in via proton symport 4-Hydroxyalprazolam Glucuronide, periplasmatic | 4-Hydroxyalprazolam Glucuronide [periplasm] + proton [periplasm] → 4-Hydroxyalprazolam Glucuronide [cytosol] + proton [cytosol] | several | - | - | -
beta-glucuronidase reaction product export 4-Hydroxyalprazolam, periplasmatic | 4-Hydroxyalprazolam [cytosol] → 4-Hydroxyalprazolam [periplasm] | several | - | - | -
4-Hydroxyalprazolam diffusion extracellular to periplasm | 4-Hydroxyalprazolam [extracellular space] ⇌ 4-Hydroxyalprazolam [periplasm] | several | - | - | -
Alpha-Hydroxyalprazolam Glucuronide diffusion extracellular to periplasm | Alpha-Hydroxyalprazolam Glucuronide [extracellular space] ⇌ Alpha-Hydroxyalprazolam Glucuronide [periplasm] | several | - | - | -
Glucuronate transport in via proton symport Alpha-Hydroxyalprazolam Glucuronide, periplasmatic | Alpha-Hydroxyalprazolam Glucuronide [periplasm] + proton [periplasm] → Alpha-Hydroxyalprazolam Glucuronide [cytosol] + proton [cytosol] | several | - | - | -
beta-glucuronidase reaction product export Alpha-Hydroxyalprazolam, periplasmatic | Alpha-Hydroxyalprazolam [cytosol] → Alpha-Hydroxyalprazolam [periplasm] | several | - | - | -
Alpha-Hydroxyalprazolam diffusion extracellular to periplasm | Alpha-Hydroxyalprazolam [extracellular space] ⇌ Alpha-Hydroxyalprazolam [periplasm] | several | - | - | -
Desmethylalfentanil Glucuronide (AM14 Glucuronide) diffusion extracellular to periplasm | Desmethylalfentanil Glucuronide (AM14 Glucuronide) [extracellular space] ⇌ Desmethylalfentanil Glucuronide (AM14 Glucuronide) [periplasm] | several | - | - | -
Glucuronate transport in via proton symport Desmethylalfentanil Glucuronide (AM14 Glucuronide), periplasmatic | Desmethylalfentanil Glucuronide (AM14 Glucuronide) [periplasm] + proton [periplasm] → Desmethylalfentanil Glucuronide (AM14 Glucuronide) [cytosol] + proton [cytosol] | several | - | - | -
beta-glucuronidase reaction product export Desmethylalfentanil (AM14), periplasmatic | Desmethylalfentanil (AM14) [cytosol] → Desmethylalfentanil (AM14) [periplasm] | several | - | - | -
Desmethylalfentanil (AM14) diffusion extracellular to periplasm | Desmethylalfentanil (AM14) [extracellular space] ⇌ Desmethylalfentanil (AM14) [periplasm] | several | - | - | -
beta-glucuronidase reaction product export AM1c (cyclosporine), periplasmatic | AM1c (cyclosporine) [cytosol] → AM1c (cyclosporine) [periplasm] | several | - | - | -
AM1c (cyclosporine) diffusion extracellular to periplasm | AM1c (cyclosporine) [extracellular space] ⇌ AM1c (cyclosporine) [periplasm] | several | - | - | -
AM1c-glucuronide (cyclosporine) diffusion extracellular to periplasm | AM1c-glucuronide (cyclosporine) [extracellular space] ⇌ AM1c-glucuronide (cyclosporine) [periplasm] | several | - | - | -
Glucuronate transport in via proton symport AM1c-glucuronide (cyclosporine), periplasmatic | AM1c-glucuronide (cyclosporine) [periplasm] + proton [periplasm] → AM1c-glucuronide (cyclosporine) [cytosol] + proton [cytosol] | several | - | - | -
N-(4-Hydroxyphenyl)Propanamide Glucuronide (AM5 Glucuronide) diffusion extracellular to periplasm | N-(4-Hydroxyphenyl)Propanamide Glucuronide (AM5 Glucuronide) [extracellular space] ⇌ N-(4-Hydroxyphenyl)Propanamide Glucuronide (AM5 Glucuronide) [periplasm] | several | - | - | -
Glucuronate transport in via proton symport N-(4-Hydroxyphenyl)Propanamide Glucuronide (AM5 Glucuronide), periplasmatic | N-(4-Hydroxyphenyl)Propanamide Glucuronide (AM5 Glucuronide) [periplasm] + proton [periplasm] → N-(4-Hydroxyphenyl)Propanamide Glucuronide (AM5 Glucuronide) [cytosol] + proton [cytosol] | several | - | - | -
beta-glucuronidase reaction product export N-(4-Hydroxyphenyl)Propanamide (AM5), periplasmatic | N-(4-Hydroxyphenyl)Propanamide (AM5) [cytosol] → N-(4-Hydroxyphenyl)Propanamide (AM5) [periplasm] | several | - | - | -
N-(4-Hydroxyphenyl)Propanamide (AM5) diffusion extracellular to periplasm | N-(4-Hydroxyphenyl)Propanamide (AM5) [extracellular space] ⇌ N-(4-Hydroxyphenyl)Propanamide (AM5) [periplasm] | several | - | - | -
Desmethylnoralfentanil Glucuronide (AM6 Glucuronide) diffusion extracellular to periplasm | Desmethylnoralfentanil Glucuronide (AM6 Glucuronide) [extracellular space] ⇌ Desmethylnoralfentanil Glucuronide (AM6 Glucuronide) [periplasm] | several | - | - | -
Glucuronate transport in via proton symport Desmethylnoralfentanil Glucuronide (AM6 Glucuronide), periplasmatic | Desmethylnoralfentanil Glucuronide (AM6 Glucuronide) [periplasm] + proton [periplasm] → Desmethylnoralfentanil Glucuronide (AM6 Glucuronide) [cytosol] + proton [cytosol] | several | - | - | -
beta-glucuronidase reaction product export Desmethylnoralfentanil (AM6), periplasmatic | Desmethylnoralfentanil (AM6) [cytosol] → Desmethylnoralfentanil (AM6) [periplasm] | several | - | - | -
Desmethylnoralfentanil (AM6) diffusion extracellular to periplasm | Desmethylnoralfentanil (AM6) [extracellular space] ⇌ Desmethylnoralfentanil (AM6) [periplasm] | several | - | - | -
Carboxylamiodarone Glucuronide (M19) diffusion extracellular to periplasm | Carboxylamiodarone Glucuronide (M19) [extracellular space] ⇌ Carboxylamiodarone Glucuronide (M19) [periplasm] | several | - | - | -
Glucuronate transport in via proton symport Carboxylamiodarone Glucuronide (M19), periplasmatic | Carboxylamiodarone Glucuronide (M19) [periplasm] + proton [periplasm] → Carboxylamiodarone Glucuronide (M19) [cytosol] + proton [cytosol] | several | - | - | -
beta-glucuronidase reaction product export Carboxylamiodarone (M12), periplasmatic | Carboxylamiodarone (M12) [cytosol] → Carboxylamiodarone (M12) [periplasm] | several | - | - | -
Carboxylamiodarone (M12) diffusion extracellular to periplasm | Carboxylamiodarone (M12) [extracellular space] ⇌ Carboxylamiodarone (M12) [periplasm] | several | - | - | -
Amiodarone Glucuronide (M16) diffusion extracellular to periplasm | Amiodarone Glucuronide (M16) [extracellular space] ⇌ Amiodarone Glucuronide (M16) [periplasm] | several | - | - | -
Glucuronate transport in via proton symport Amiodarone Glucuronide (M16), periplasmatic | Amiodarone Glucuronide (M16) [periplasm] + proton [periplasm] → Amiodarone Glucuronide (M16) [cytosol] + proton [cytosol] | several | - | - | -
beta-glucuronidase reaction product export Amiodarone, periplasmatic | Amiodarone [cytosol] → Amiodarone [periplasm] | several | - | - | -
Amiodarone diffusion extracellular to periplasm | Amiodarone [extracellular space] ⇌ Amiodarone [periplasm] | several | - | - | -
Amantadine M6 Glucuronide diffusion extracellular to periplasm | Amantadine M6 Glucuronide [extracellular space] ⇌ Amantadine M6 Glucuronide [periplasm] | several | - | - | -
Glucuronate transport in via proton symport Amantadine M6 Glucuronide, periplasmatic | Amantadine M6 Glucuronide [periplasm] + proton [periplasm] → Amantadine M6 Glucuronide [cytosol] + proton [cytosol] | several | - | - | -
beta-glucuronidase reaction product export Oxidation Product Of M3 M6, periplasmatic | Oxidation Product Of M3 M6 [cytosol] → Oxidation Product Of M3 M6 [periplasm] | several | - | - | -
Oxidation Product Of M3 M6 diffusion extracellular to periplasm | Oxidation Product Of M3 M6 [extracellular space] ⇌ Oxidation Product Of M3 M6 [periplasm] | several | - | - | -
4-Aminobenzoylglycine Glucuronide diffusion extracellular to periplasm | 4-Aminobenzoylglycine Glucuronide [extracellular space] ⇌ 4-Aminobenzoylglycine Glucuronide [periplasm] | several | - | - | -
Glucuronate transport in via proton symport 4-Aminobenzoylglycine Glucuronide, periplasmatic | 4-Aminobenzoylglycine Glucuronide [periplasm] + proton [periplasm] → 4-Aminobenzoylglycine Glucuronide [cytosol] + proton [cytosol] | several | - | - | -
beta-glucuronidase reaction product export 4-Aminobenzoylglycine, periplasmatic | 4-Aminobenzoylglycine [cytosol] → 4-Aminobenzoylglycine [periplasm] | several | - | - | -
4-Aminobenzoylglycine diffusion extracellular to periplasm | 4-Aminobenzoylglycine [extracellular space] ⇌ 4-Aminobenzoylglycine [periplasm] | several | - | - | -
7-Amino Nitrozepam diffusion extracellular to periplasm | 7-Amino Nitrozepam [extracellular space] ⇌ 7-Amino Nitrozepam [periplasm] | several | - | - | -
L-arabinose diffusion extracellular to periplasm | L-arabinose [extracellular space] ⇌ L-arabinose [periplasm] | several | - | - | -
L-arabinose transport via ABC system, periplasmatic | L-arabinose [periplasm] + ATP [cytosol] + Water [cytosol] → ADP [cytosol] + L-arabinose [cytosol] + proton [cytosol] + hydrogenphosphate [cytosol] | several | 3.6.3.17 | - | -
Arbutin diffusion extracellular to periplasm | Arbutin [extracellular space] ⇌ Arbutin [periplasm] | several | - | - | -
arbutin transport via PEP:Pyr PTS, periplasmatic | Arbutin [periplasm] + Phosphoenolpyruvate [cytosol] → Arbutin 6-phosphate [cytosol] + Pyruvate [cytosol] | several | - | - | -
L-arginine diffusion extracellular to periplasm | L-arginine [extracellular space] ⇌ L-arginine [periplasm] | several | - | - | -
Y+Lat2 Utilized Transport, periplasmatic | L-arginine [periplasm] + Ornithine [cytosol] ⇌ L-arginine [cytosol] + Ornithine [periplasm] | several | - | - | -
ornithine transport via ABC system, periplasmatic | ATP [cytosol] + Water [cytosol] + Ornithine [periplasm] → ADP [cytosol] + proton [cytosol] + Ornithine [cytosol] + hydrogenphosphate [cytosol] | several | 3.6.3.21 | - | -
putrescine/ornithine antiporter, periplasmatic | Ornithine [cytosol] + Putrescine [periplasm] ⇌ Ornithine [periplasm] + Putrescine [cytosol] | several | - | - | -
Ornithine diffusion extracellular to periplasm | Ornithine [extracellular space] ⇌ Ornithine [periplasm] | several | - | - | -
putrescine excretion (cytosol to extracellular), periplasmatic | Putrescine [cytosol] → Putrescine [periplasm] | several | - | - | -
Putrescine-ABC transport, periplasmatic | ATP [cytosol] + Water [cytosol] + Putrescine [periplasm] → ADP [cytosol] + proton [cytosol] + hydrogenphosphate [cytosol] + Putrescine [cytosol] | several | 3.6.3.31 | - | -
putrescine transport in via proton symport, periplasmatic | proton [periplasm] + Putrescine [periplasm] → proton [cytosol] + Putrescine [cytosol] | several | - | - | -
Putrescine diffusion extracellular to periplasm | Putrescine [extracellular space] ⇌ Putrescine [periplasm] | several | - | - | -
L-asparagine diffusion extracellular to periplasm | L-asparagine [extracellular space] ⇌ L-asparagine [periplasm] | several | - | - | -
L-asparagine reversible transport via proton symport, periplasmatic | L-asparagine [periplasm] + proton [periplasm] ⇌ L-asparagine [cytosol] + proton [cytosol] | several | - | - | -
arsenite diffusion extracellular to periplasm | arsenite [extracellular space] ⇌ arsenite [periplasm] | several | - | - | -
arsenite transport via diffusion, periplasmatic | arsenite [periplasm] ⇌ arsenite [cytosol] | several | - | - | -
arsenate diffusion extracellular to periplasm | arsenate [extracellular space] ⇌ arsenate [periplasm] | several | - | - | -
Arsenate transport via permease, periplasmatic | arsenate [periplasm] ⇌ arsenate [cytosol] | several | - | - | -
L-aspartate diffusion extracellular to periplasm | L-aspartate [extracellular space] ⇌ L-aspartate [periplasm] | several | - | - | -
L-aspartate transport via ABC system, periplasmatic | L-aspartate [periplasm] + ATP [cytosol] + Water [cytosol] → ADP [cytosol] + L-aspartate [cytosol] + proton [cytosol] + hydrogenphosphate [cytosol] | several | 3.6.3.21 | - | -
Aspartate transport via proton symport (2 H) irreversible, periplasmatic | L-aspartate [periplasm] + 2 proton [periplasm] → L-aspartate [cytosol] + 2 proton [cytosol] | several | - | - | -
L-asparate transport via proton symport (3 H), periplasmatic | L-aspartate [periplasm] + 3 proton [periplasm] → L-aspartate [cytosol] + 3 proton [cytosol] | several | - | - | -
beta-glucuronidase reaction product export atorvastatin-acid, periplasmatic | atorvastatin-acid [cytosol] → atorvastatin-acid [periplasm] | several | - | - | -
atorvastatin-acid diffusion extracellular to periplasm | atorvastatin-acid [extracellular space] ⇌ atorvastatin-acid [periplasm] | several | - | - | -
atorvastatin-acyl-glucuronide / G2 diffusion extracellular to periplasm | atorvastatin-acyl-glucuronide / G2 [extracellular space] ⇌ atorvastatin-acyl-glucuronide / G2 [periplasm] | several | - | - | -
Glucuronate transport in via proton symport atorvastatin-acyl-glucuronide / G2, periplasmatic | atorvastatin-acyl-glucuronide / G2 [periplasm] + proton [periplasm] → atorvastatin-acyl-glucuronide / G2 [cytosol] + proton [cytosol] | several | - | - | -
atorvastatin-ether-glucuronide -G1 diffusion extracellular to periplasm | atorvastatin-ether-glucuronide -G1 [extracellular space] ⇌ atorvastatin-ether-glucuronide -G1 [periplasm] | several | - | - | -
Glucuronate transport in via proton symport atorvastatin-ether-glucuronide -G1, periplasmatic | atorvastatin-ether-glucuronide -G1 [periplasm] + proton [periplasm] → atorvastatin-ether-glucuronide -G1 [cytosol] + proton [cytosol] | several | - | - | -
atorvastatin-lactone-ether-glucuronide / G3 diffusion extracellular to periplasm | atorvastatin-lactone-ether-glucuronide / G3 [extracellular space] ⇌ atorvastatin-lactone-ether-glucuronide / G3 [periplasm] | several | - | - | -
Glucuronate transport in via proton symport atorvastatin-lactone-ether-glucuronide / G3, periplasmatic | atorvastatin-lactone-ether-glucuronide / G3 [periplasm] + proton [periplasm] → atorvastatin-lactone-ether-glucuronide / G3 [cytosol] + proton [cytosol] | several | - | - | -
beta-glucuronidase reaction product export atorvastatin-lactone, periplasmatic | atorvastatin-lactone [cytosol] → atorvastatin-lactone [periplasm] | several | - | - | -
atorvastatin-lactone diffusion extracellular to periplasm | atorvastatin-lactone [extracellular space] ⇌ atorvastatin-lactone [periplasm] | several | - | - | -
Bis-(P-Hydroxy-Phenyl)-Pyridyl-2-Methane Glucuronide diffusion extracellular to periplasm | Bis-(P-Hydroxy-Phenyl)-Pyridyl-2-Methane Glucuronide [extracellular space] ⇌ Bis-(P-Hydroxy-Phenyl)-Pyridyl-2-Methane Glucuronide [periplasm] | several | - | - | -
Glucuronate transport in via proton symport Bis-(P-Hydroxy-Phenyl)-Pyridyl-2-Methane Glucuronide, periplasmatic | Bis-(P-Hydroxy-Phenyl)-Pyridyl-2-Methane Glucuronide [periplasm] + proton [periplasm] → Bis-(P-Hydroxy-Phenyl)-Pyridyl-2-Methane Glucuronide [cytosol] + proton [cytosol] | several | - | - | -
beta-glucuronidase reaction product export (Bis-(P-Hydroxyphenyl)-Pyridyl-2-Methane, periplasmatic | (Bis-(P-Hydroxyphenyl)-Pyridyl-2-Methane [cytosol] → (Bis-(P-Hydroxyphenyl)-Pyridyl-2-Methane [periplasm] | several | - | - | -
(Bis-(P-Hydroxyphenyl)-Pyridyl-2-Methane diffusion extracellular to periplasm | (Bis-(P-Hydroxyphenyl)-Pyridyl-2-Methane [extracellular space] ⇌ (Bis-(P-Hydroxyphenyl)-Pyridyl-2-Methane [periplasm] | several | - | - | -
beta-glucuronidase reaction product export BILR 355, periplasmatic | BILR 355 [cytosol] → BILR 355 [periplasm] | several | - | - | -
BILR 355 diffusion extracellular to periplasm | BILR 355 [extracellular space] ⇌ BILR 355 [periplasm] | several | - | - | -
BILR M10 diffusion extracellular to periplasm | BILR M10 [extracellular space] ⇌ BILR M10 [periplasm] | several | - | - | -
Glucuronate transport in via proton symport BILR M10, periplasmatic | BILR M10 [periplasm] + proton [periplasm] → BILR M10 [cytosol] + proton [cytosol] | several | - | - | -
BILR M12 diffusion extracellular to periplasm | BILR M12 [extracellular space] ⇌ BILR M12 [periplasm] | several | - | - | -
Glucuronate transport in via proton symport BILR M12, periplasmatic | BILR M12 [periplasm] + proton [periplasm] → BILR M12 [cytosol] + proton [cytosol] | several | - | - | -
beta-glucuronidase reaction product export BILR M14, periplasmatic | BILR M14 [cytosol] → BILR M14 [periplasm] | several | - | - | -
BILR M14 diffusion extracellular to periplasm | BILR M14 [extracellular space] ⇌ BILR M14 [periplasm] | several | - | - | -
BILR M15 diffusion extracellular to periplasm | BILR M15 [extracellular space] ⇌ BILR M15 [periplasm] | several | - | - | -
Glucuronate transport in via proton symport BILR M15, periplasmatic | BILR M15 [periplasm] + proton [periplasm] → BILR M15 [cytosol] + proton [cytosol] | several | - | - | -
BILR M16 diffusion extracellular to periplasm | BILR M16 [extracellular space] ⇌ BILR M16 [periplasm] | several | - | - | -
Glucuronate transport in via proton symport BILR M16, periplasmatic | BILR M16 [periplasm] + proton [periplasm] → BILR M16 [cytosol] + proton [cytosol] | several | - | - | -
beta-glucuronidase reaction product export BILR M7, periplasmatic | BILR M7 [cytosol] → BILR M7 [periplasm] | several | - | - | -
BILR M7 diffusion extracellular to periplasm | BILR M7 [extracellular space] ⇌ BILR M7 [periplasm] | several | - | - | -
Bosentan Glucuronide diffusion extracellular to periplasm | Bosentan Glucuronide [extracellular space] ⇌ Bosentan Glucuronide [periplasm] | several | - | - | -
Glucuronate transport in via proton symport Bosentan Glucuronide, periplasmatic | Bosentan Glucuronide [periplasm] + proton [periplasm] → Bosentan Glucuronide [cytosol] + proton [cytosol] | several | - | - | -
beta-glucuronidase reaction product export Bosentan, periplasmatic | Bosentan [cytosol] → Bosentan [periplasm] | several | - | - | -
Bosentan diffusion extracellular to periplasm | Bosentan [extracellular space] ⇌ Bosentan [periplasm] | several | - | - | -
Biotin diffusion extracellular to periplasm | Biotin [extracellular space] ⇌ Biotin [periplasm] | several | - | - | -
Biotin uptake via permease (reversible), periplasmatic | Biotin [periplasm] ⇌ Biotin [cytosol] | several | - | - | -
butanesulfonate diffusion extracellular to periplasm | butanesulfonate [extracellular space] ⇌ butanesulfonate [periplasm] | several | - | - | -
butanesulfonate transport via ABC system, periplasmatic | ATP [cytosol] + butanesulfonate [periplasm] + Water [cytosol] → ADP [cytosol] + butanesulfonate [cytosol] + proton [cytosol] + hydrogenphosphate [cytosol] | several | - | - | -
butyrate diffusion extracellular to periplasm | Butyrate [extracellular space] ⇌ Butyrate [periplasm] | several | - | - | -
Butyrate Transport via Proton Symport, Reversible, periplasmatic | Butyrate [periplasm] + proton [periplasm] ⇌ Butyrate [cytosol] + proton [cytosol] | several | - | - | -
Benzamide transport via proton symport, periplasm | Benzamide [periplasm] + proton [periplasm] ⇌ Benzamide [cytosol] + proton [cytosol] | several | - | - | -
Benzoic Acid Glucuronide diffusion extracellular to periplasm | Benzoic Acid Glucuronide [extracellular space] ⇌ Benzoic Acid Glucuronide [periplasm] | several | - | - | -
Glucuronate transport in via proton symport Benzoic Acid Glucuronide, periplasmatic | Benzoic Acid Glucuronide [periplasm] + proton [periplasm] → Benzoic Acid Glucuronide [cytosol] + proton [cytosol] | several | - | - | -
beta-glucuronidase reaction product export Benzoate, periplasmatic | benzoate [cytosol] → benzoate [periplasm] | several | - | - | -
benzoate diffusion extracellular to periplasm | benzoate [extracellular space] ⇌ benzoate [periplasm] | several | - | - | -
chenodeoxycholate diffusion extracellular to periplasm | chenodeoxycholate [extracellular space] ⇌ chenodeoxycholate [periplasm] | several | - | - | -
Bile acid transport, chenodeoxycholate, periplasmatic | chenodeoxycholate [periplasm] + proton [periplasm] ⇌ chenodeoxycholate [cytosol] + proton [cytosol] | several | - | - | -
calcium(2+) diffusion extracellular to periplasm | calcium(2+) [extracellular space] ⇌ calcium(2+) [periplasm] | several | 3.6.3.8 | - | -
Calcium transport via proton antiport, irreversible, periplasmatic | calcium(2+) [periplasm] + proton [cytosol] → calcium(2+) [cytosol] + proton [periplasm] | several | - | - | -
S-carboxy ibuprofen glucuronide diffusion extracellular to periplasm | S-carboxy ibuprofen glucuronide [extracellular space] ⇌ S-carboxy ibuprofen glucuronide [periplasm] | several | - | - | -
Glucuronate transport in via proton symport (in),S-carboxy ibuprofen glucuronide, periplasmatic | S-carboxy ibuprofen glucuronide [periplasm] + proton [periplasm] → S-carboxy ibuprofen glucuronide [cytosol] + proton [cytosol] | several | - | - | -
beta-glucuronidase reaction product export,S-carboxy ibuprofen, periplasmatic | S-carboxy ibuprofen [cytosol] → S-carboxy ibuprofen [periplasm] | several | - | - | -
S-carboxy ibuprofen diffusion extracellular to periplasm | S-carboxy ibuprofen [extracellular space] ⇌ S-carboxy ibuprofen [periplasm] | several | - | - | -
Cob(I)alamin diffusion extracellular to periplasm | Cob(I)alamin [extracellular space] ⇌ Cob(I)alamin [periplasm] | several | - | - | -
Cob(1)alamin transport via ABC system, periplasmatic | ATP [cytosol] + Cob(I)alamin [periplasm] + Water [cytosol] → ADP [cytosol] + Cob(I)alamin [cytosol] + proton [cytosol] + hydrogenphosphate [cytosol] | several | 3.6.3.33 | - | -
Cobalamin secretion, periplasmatic | Cob(I)alamin [cytosol] → Cob(I)alamin [periplasm] | several | - | - | -
Cob(II)alamin diffusion extracellular to periplasm | Cob(II)alamin [extracellular space] ⇌ Cob(II)alamin [periplasm] | several | - | - | -
Cob(II)alamin transport via ABC system, periplasmatic | ATP [cytosol] + Cob(II)alamin [periplasm] + Water [cytosol] → ADP [cytosol] + Cob(II)alamin [cytosol] + proton [cytosol] + hydrogenphosphate [cytosol] | several | - | - | -
Carbamazepine Glucuronide diffusion extracellular to periplasm | Carbamazepine Glucuronide [extracellular space] ⇌ Carbamazepine Glucuronide [periplasm] | several | - | - | -
Glucuronate transport in via proton symport Carbamazepine Glucuronide, periplasmatic | Carbamazepine Glucuronide [periplasm] + proton [periplasm] → Carbamazepine Glucuronide [cytosol] + proton [cytosol] | several | - | - | -
beta-glucuronidase reaction product export Carbamazepine, periplasmatic | Carbamazepine [cytosol] → Carbamazepine [periplasm] | several | - | - | -
Carbamazepine diffusion extracellular to periplasm | Carbamazepine [extracellular space] ⇌ Carbamazepine [periplasm] | several | - | - | -
cadmium transport out via ABC system, periplasmatic | ATP [cytosol] + Cadmium [cytosol] + Water [cytosol] → ADP [cytosol] + Cadmium [periplasm] + proton [cytosol] + hydrogenphosphate [cytosol] | several | - | - | -
Cadmium diffusion extracellular to periplasm | Cadmium [extracellular space] ⇌ Cadmium [periplasm] | several | - | - | -
CD6168 Glucuronide diffusion extracellular to periplasm | CD6168 Glucuronide [extracellular space] ⇌ CD6168 Glucuronide [periplasm] | several | - | - | -
Glucuronate transport in via proton symport CD6168 Glucuronide, periplasmatic | CD6168 Glucuronide [periplasm] + proton [periplasm] → CD6168 Glucuronide [cytosol] + proton [cytosol] | several | - | - | -
beta-glucuronidase reaction product export CD6168, periplasmatic | CD6168 [cytosol] → CD6168 [periplasm] | several | - | - | -
CD6168 diffusion extracellular to periplasm | CD6168 [extracellular space] ⇌ CD6168 [periplasm] | several | - | - | -
L-cysteinylglycine diffusion extracellular to periplasm | L-cysteinylglycine [extracellular space] ⇌ L-cysteinylglycine [periplasm] | several | - | - | -
L-cysteinylglycine transport via ABC system, periplasmatic | ATP [cytosol] + L-cysteinylglycine [periplasm] + Water [cytosol] → ADP [cytosol] + L-cysteinylglycine [cytosol] + proton [cytosol] + hydrogenphosphate [cytosol] | several | - | - | -
Chloramphenicol 3-Glucuronide diffusion extracellular to periplasm | Chloramphenicol 3-Glucuronide [extracellular space] ⇌ Chloramphenicol 3-Glucuronide [periplasm] | several | - | - | -
Glucuronate transport in via proton symport Chloramphenicol 3-Glucuronide, periplasmatic | Chloramphenicol 3-Glucuronide [periplasm] + proton [periplasm] → Chloramphenicol 3-Glucuronide [cytosol] + proton [cytosol] | several | - | - | -
beta-glucuronidase reaction product export Chloramphenicol, periplasmatic | Chloramphenicol [cytosol] → Chloramphenicol [periplasm] | several | - | - | -
Chloramphenicol diffusion extracellular to periplasm | Chloramphenicol [extracellular space] ⇌ Chloramphenicol [periplasm] | several | - | - | -
Cholate diffusion extracellular to periplasm | Cholate [extracellular space] ⇌ Cholate [periplasm] | several | - | - | -
Bile acid transport, cholate, periplasmatic | Cholate [periplasm] + proton [periplasm] ⇌ Cholate [cytosol] + proton [cytosol] | several | - | - | -
Choline diffusion extracellular to periplasm | Choline [extracellular space] ⇌ Choline [periplasm] | several | - | - | -
choline transport via proton symport, reversible, periplasmatic | Choline [periplasm] + proton [periplasm] ⇌ Choline [cytosol] + proton [cytosol] | several | - | - | -
Citrate diffusion extracellular to periplasm | Citrate [extracellular space] ⇌ Citrate [periplasm] | several | - | - | -
Citrate transport via succinate antiport, periplasmatic | Citrate [periplasm] + Succinate [cytosol] ⇌ Citrate [cytosol] + Succinate [periplasm] | several | - | - | -
succinate transport via proton symport (2 H), periplasmatic | 2 proton [periplasm] + Succinate [periplasm] → 2 proton [cytosol] + Succinate [cytosol] | several | - | - | -
Succinate transport via diffusion, periplasmatic | Succinate [cytosol] ⇌ Succinate [periplasm] | several | - | - | -
Succintate transport via proton symport (3 H), periplasmatic | 3 proton [periplasm] + Succinate [periplasm] → 3 proton [cytosol] + Succinate [cytosol] | several | - | - | -
Succinate diffusion extracellular to periplasm | Succinate [extracellular space] ⇌ Succinate [periplasm] | several | - | - | -
Carboxycelecoxib Glucuronide diffusion extracellular to periplasm | Carboxycelecoxib Glucuronide [extracellular space] ⇌ Carboxycelecoxib Glucuronide [periplasm] | several | - | - | -
Glucuronate transport in via proton symport Carboxycelecoxib Glucuronide, periplasmatic | Carboxycelecoxib Glucuronide [periplasm] + proton [periplasm] → Carboxycelecoxib Glucuronide [cytosol] + proton [cytosol] | several | - | - | -
beta-glucuronidase reaction product export Carboxycelecoxib, periplasmatic | Carboxycelecoxib [cytosol] → Carboxycelecoxib [periplasm] | several | - | - | -
Carboxycelecoxib diffusion extracellular to periplasm | Carboxycelecoxib [extracellular space] ⇌ Carboxycelecoxib [periplasm] | several | - | - | -
Celecoxib Glucuronide diffusion extracellular to periplasm | Celecoxib Glucuronide [extracellular space] ⇌ Celecoxib Glucuronide [periplasm] | several | - | - | -
Glucuronate transport in via proton symport Celecoxib Glucuronide, periplasmatic | Celecoxib Glucuronide [periplasm] + proton [periplasm] → Celecoxib Glucuronide [cytosol] + proton [cytosol] | several | - | - | -
beta-glucuronidase reaction product export Celecoxib, periplasmatic | Celecoxib [cytosol] → Celecoxib [periplasm] | several | - | - | -
Celecoxib diffusion extracellular to periplasm | Celecoxib [extracellular space] ⇌ Celecoxib [periplasm] | several | - | - | -
beta-glucuronidase reaction product export Clopidogrel Carboxylic Acid, periplasmatic | Clopidogrel Carboxylic Acid [cytosol] → Clopidogrel Carboxylic Acid [periplasm] | several | - | - | -
Clopidogrel Carboxylic Acid diffusion extracellular to periplasm | Clopidogrel Carboxylic Acid [extracellular space] ⇌ Clopidogrel Carboxylic Acid [periplasm] | several | - | - | -
Clopidogrel Acyl-Beta-D-Glucuronide diffusion extracellular to periplasm | Clopidogrel Acyl-Beta-D-Glucuronide [extracellular space] ⇌ Clopidogrel Acyl-Beta-D-Glucuronide [periplasm] | several | - | - | -
Glucuronate transport in via proton symport Clopidogrel Acyl-Beta-D-Glucuronide, periplasmatic | Clopidogrel Acyl-Beta-D-Glucuronide [periplasm] + proton [periplasm] → Clopidogrel Acyl-Beta-D-Glucuronide [cytosol] + proton [cytosol] | several | - | - | -
Chloride diffusion extracellular to periplasm | Chloride [extracellular space] ⇌ Chloride [periplasm] | several | - | - | -
Major Facilitator(MFS) TCDB:2.A.1.14.6, periplasmatic | Chloride [periplasm] ⇌ Chloride [cytosol] | several | - | - | -
carbon dioxide diffusion extracellular to periplasm | Carbon dioxide [extracellular space] ⇌ Carbon dioxide [periplasm] | several | - | - | -
CO2 Transporter via Diffusion, periplasmatic | Carbon dioxide [periplasm] ⇌ Carbon dioxide [cytosol] | several | - | - | -
Co2+ diffusion extracellular to periplasm | Co2+ [extracellular space] ⇌ Co2+ [periplasm] | several | - | - | -
cobalt transport in/out via permease (no H+), periplasmatic | Co2+ [cytosol] ⇌ Co2+ [periplasm] | several | - | - | -
L-Carnitine diffusion extracellular to periplasm | L-Carnitine [extracellular space] ⇌ L-Carnitine [periplasm] | several | - | - | -
Carnitine/butyrobetaine antiporter, periplasmatic | L-Carnitine [periplasm] + gamma-butyrobetaine [cytosol] ⇌ L-Carnitine [cytosol] + gamma-butyrobetaine [periplasm] | several | - | - | -
gamma-butyrobetaine diffusion extracellular to periplasm | gamma-butyrobetaine [extracellular space] ⇌ gamma-butyrobetaine [periplasm] | several | - | - | -
beta-glucuronidase reaction product export cerivastatin-M1, periplasmatic | cerivastatin-M1 [cytosol] → cerivastatin-M1 [periplasm] | several | - | - | -
cerivastatin-M1 diffusion extracellular to periplasm | cerivastatin-M1 [extracellular space] ⇌ cerivastatin-M1 [periplasm] | several | - | - | -
beta-glucuronidase reaction product export cerivastatin-M23, periplasmatic | cerivastatin-M23 [cytosol] → cerivastatin-M23 [periplasm] | several | - | - | -
cerivastatin-M23 diffusion extracellular to periplasm | cerivastatin-M23 [extracellular space] ⇌ cerivastatin-M23 [periplasm] | several | - | - | -
cytosine diffusion extracellular to periplasm | cytosine [extracellular space] ⇌ cytosine [periplasm] | several | - | - | -
cytosine transport in via proton symport, periplasmatic | cytosine [periplasm] + proton [periplasm] → cytosine [cytosol] + proton [cytosol] | several | - | - | -
crotonobetaine diffusion extracellular to periplasm | crotonobetaine [extracellular space] ⇌ crotonobetaine [periplasm] | several | - | - | -
Crotonobetaine transport, periplasmatic | crotonobetaine [cytosol] → crotonobetaine [periplasm] | several | - | - | -